One subsystem of AGORA2 Streptococcus pneumoniae GA07643, a genome-scale metabolic model of Streptococcus pneumoniae GA07643, version 2.01: 8 reactions and 11 genes.

reaction | equation | compartment | EC | gene rule | PMID
anthranilate synthase | chorismate + L-glutamine -> anthranilate + L-glutamate + proton + Pyruvate | cytosol | 4.1.3.27 | 760755.3.1764_2.peg or 760755.3.1765_1.peg | -
anthranilate phosphoribosyltransferase | anthranilate + 5-Phospho-alpha-D-ribose 1-diphosphate -> Diphosphate + N-(5-Phospho-D-ribosyl)anthranilate | cytosol | 2.4.2.18 | 760755.3.1763_5.peg | -
phosphoribosylanthranilate isomerase | N-(5-Phospho-D-ribosyl)anthranilate <-> 1-(2-Carboxyphenylamino)-1-deoxy-D-ribulose 5-phosphate | cytosol | 5.3.1.24 | 760755.3.1761_6.peg | -
indole-3-glycerol-phosphate synthase | 1-(2-Carboxyphenylamino)-1-deoxy-D-ribulose 5-phosphate + proton -> C-(3-Indolyl)-glycerol 3-phosphate + Carbon dioxide + Water | cytosol | 4.1.1.48 | 760755.3.1762_9.peg | -
tryptophan synthase (indoleglycerol phosphate) | C-(3-Indolyl)-glycerol 3-phosphate + L-serine -> Glyceraldehyde 3-phosphate + Water + L-tryptophan | cytosol | 4.2.1.20 | 760755.3.1759_10.peg or 760755.3.1760_11.peg | -
(1S,2R)-1-C-(indol-3-yl)glycerol 3-phosphate | C-(3-Indolyl)-glycerol 3-phosphate <-> Glyceraldehyde 3-phosphate + Indole | cytosol | 4.2.1.20 | SPAR14_RS11665 and SPAR14_RS11660 | -
tryptophan synthase (indole) | Indole + L-serine -> Water + L-tryptophan | cytosol | 4.2.1.122, 4.2.1.20 | SPAR14_RS11665 and SPAR14_RS11660 | -
anthranilate synthase 2 | chorismate + Ammonium -> anthranilate + Water + proton + Pyruvate | cytosol | 4.1.3.27 | SPAR14_RS11690 and SPAR14_RS11685 | -

Subsystem: Tryptophan metabolism